NAD and NADP cofactor biosynthesis global in Bacillus subtilis subsp. subtilis str. 168
Subsystem of Bacillus_subtilis_subsp._subtilis_str._168_SEED_model (yw595/SEED), a genome-scale metabolic model of Bacillus subtilis subsp. subtilis str. 168. It holds 9 reactions and 10 genes.

1. ADPribose ribophosphohydrolase (rxn00775), EC 3.6.1.13
   H2O + ADPribose => AMP + ribose-5-phosphate  (cytosol)
   Genes: peg.2366

2. Nicotinamide amidohydrolase (rxn00938), EC 3.5.1.19, 3.5.1.4
   H2O + Nicotinamide => NH3 + Niacin  (cytosol)
   Genes: (peg.17) or (peg.3179)

3. Nicotinate D-ribonucleotide:pyrophosphate phosphoribosyltransferase (rxn01265), EC 2.4.2.11
   PPi + Nicotinate ribonucleotide <=> H+ + PRPP + Niacin  (cytosol)
   Genes: peg.3178

4. Nicotinate-nucleotide:pyrophosphate phosphoribosyltransferase (rxn02402), EC 2.4.2.19
   2 H+ + PRPP + Quinolinate => CO2 + PPi + Nicotinate ribonucleotide  (cytosol)
   Genes: peg.2789

5. ATP:nicotinamide-nucleotide adenylyltransferase (rxn02155), EC 2.7.7.18
   ATP + Nicotinate ribonucleotide <=> PPi + Deamido-NAD  (cytosol)
   Genes: peg.2567

6. Deamino-NAD+:ammonia ligase (AMP-forming) (rxn00138), EC 6.3.1.5, 6.3.5.1
   ATP + NH3 + Deamido-NAD => NAD + PPi + AMP  (cytosol)
   Genes: peg.314

7. L-aspartate oxidase (rxn00338), EC 1.4.3.16
   O2 + L-Aspartate => H2O2 + H+ + Iminoaspartate  (cytosol)
   Genes: peg.2790

8. quinolinate synthase (rxn02988), EC 2.5.1.72
   Glycerone-phosphate + Iminoaspartate => 2 H2O + Phosphate + H+ + Quinolinate  (cytosol)
   Genes: peg.2788

9. ATP:NAD+ 2'-phosphotransferase (rxn00077), EC 2.7.1.23
   ATP + NAD <=> NADP + ADP  (cytosol)
   Genes: peg.1162